Cardiolipin Biosynthesis CL(i-13:0/i-18:0/a-13:0/a-17:0) (SMP0058858, PW059787)

Organism: Homo sapiens
Category: Disease

Summary
Cardiolipin (CL) is an important component of the inner mitochondrial membrane where it constitutes about 20% of the total lipid composition. It is essential for the optimal function of numerous enzymes that are involved in mitochondrial energy metabolism. (Wikipedia) Cardiolipin biosynthesis occurs mainly in the mitochondria, but there also exists an alternative synthesis route for CDP-diacylglycerol that takes place in the endoplasmic reticulum. This second route may supplement this pathway. All membrane-localized enzymes are coloured dark green in the image. First, dihydroxyacetone phosphate (or glycerone phosphate) from glycolysis is used by the cytosolic enzyme glycerol-3-phosphate dehydrogenase [NAD(+)] to synthesize sn-glycerol 3-phosphate. Second, the mitochondrial outer membrane enzyme glycerol-3-phosphate acyltransferase esterifies an acyl-group to the sn-1 position of sn-glycerol 3-phosphate to form 1-acyl-sn-glycerol 3-phosphate (lysophosphatidic acid or LPA). Third, the enzyme 1-acyl-sn-glycerol-3-phosphate acyltransferase converts LPA into phosphatidic acid (PA or 1,2-diacyl-sn-glycerol 3-phosphate) by esterifying an acyl-group to the sn-2 position of the glycerol backbone. PA is then transferred to the inner mitochondrial membrane to continue cardiolipin synthesis. Fourth, magnesium-dependent phosphatidate cytidylyltransferase catalyzes the conversion of PA into CDP-diacylglycerol. Fifth, CDP-diacylglycerol--glycerol-3-phosphate 3-phosphatidyltransferase synthesizes phosphatidylglycerophosphate (PGP). Sixth, phosphatidylglycerophosphatase and protein-tyrosine phosphatase dephosphorylates PGP to form phosphatidylglycerol (PG). Last, cardiolipin synthase catalyzes the synthesis of cardiolipin by transferring a phosphatidyl group from a second CDP-diacylglycerol to PG. It requires a divalent metal cation cofactor. Newly synthesized cardiolipins undergo remodeling, a process carried out by the enzyme tafazzin. A mutated tafazzin gene disrupts this post-synthetic remodeling and causes Barth syndrome (BTHS), an X-linked human disease (PMID: 16973164). BTHS patients seem to lack acyl specificity and consequently, many potential cardiolipin species can exist (PMID: 16226238).

Reactions and transport
1. NADH + Dihydroxyacetone phosphate + Hydrogen Ion => NAD + Glycerol 3-phosphate; catalysed by Glycerol-3-phosphate dehydrogenase [NAD(+)], cytoplasmic (GPD1)
2. Isotridecanoyl-CoA + Glycerol 3-phosphate => Coenzyme A + LPA(i-13:0/0:0); catalysed by Glycerol-3-phosphate acyltransferase 1, mitochondrial (GPAM)
3. LPA(i-13:0/0:0) + Isooctadecanoyl-CoA => Coenzyme A + PA(i-13:0/i-18:0); catalysed by 1-acyl-sn-glycerol-3-phosphate acyltransferase epsilon (AGPAT5)
4. Cytidine triphosphate + PA(i-13:0/i-18:0) => CDP-DG(i-13:0/i-18:0) + Pyrophosphate; catalysed by Phosphatidate cytidylyltransferase 2 (CDS2); EC 2.7.7.41
5. CDP-DG(i-13:0/i-18:0) + Glycerol 3-phosphate => Cytidine monophosphate + PGP(i-13:0/i-18:0); catalysed by CDP-diacylglycerol--glycerol-3-phosphate 3-phosphatidyltransferase, mitochondrial (PGS1); EC 2.7.8.5
6. PGP(i-13:0/i-18:0) + Water => PG(i-13:0/i-18:0) + Phosphate; catalysed by Phosphatidylglycerophosphatase and protein-tyrosine phosphatase 1 (PTPMT1)
7. PG(i-13:0/i-18:0) + CDP-DG(a-13:0/a-17:0) => Cytidine monophosphate + CL(i-13:0/i-18:0/a-13:0/a-17:0); catalysed by Cardiolipin synthase (CRLS1)

Linked pathways
Glycolysis via Dihydroxyacetone phosphate

Proteins
Phosphatidate cytidylyltransferase 2 (CDS2, O95674); Cardiolipin synthase (CRLS1, Q9UJA2); CDP-diacylglycerol--glycerol-3-phosphate 3-phosphatidyltransferase, mitochondrial (PGS1, Q32NB8); Glycerol-3-phosphate acyltransferase 1, mitochondrial (GPAM, Q9HCL2); Glycerol-3-phosphate dehydrogenase [NAD(+)], cytoplasmic (GPD1, P21695); Phosphatidylglycerophosphatase and protein-tyrosine phosphatase 1 (PTPMT1, Q8WUK0); 1-acyl-sn-glycerol-3-phosphate acyltransferase epsilon (AGPAT5, Q9NUQ2)

Metabolites
CDP-DG(a-13:0/a-17:0); CDP-DG(i-13:0/i-18:0); CL(i-13:0/i-18:0/a-13:0/a-17:0); Coenzyme A; Cytidine monophosphate; Cytidine triphosphate; Dihydroxyacetone phosphate; Glycerol 3-phosphate; Hydrogen Ion; Isooctadecanoyl-CoA; Isotridecanoyl-CoA; LPA(i-13:0/0:0); NAD; NADH; PA(i-13:0/i-18:0); PG(i-13:0/i-18:0); PGP(i-13:0/i-18:0); Phosphate; Pyrophosphate; Water

References
PMID 16678169, PMID 21173190, PMID 22409430, PMID 18238778, PMID 16460752, PMID 24549054, PMID 7772607, PMID 14702039, PMID 17974005